SRR9275259.asm1 (Gibbons-Lab/2021_microbiome_course_data): Cell Wall/Membrane/Envelope Metabolism
Organism: an organism or community that the file does not name
3 reactions and 2 genes.
The model file names no subsystems; reactions are grouped by the subsystem or pathway that their identifiers have in BiGG, VMH, KEGG or MetaCyc, so a group may be only a fragment of its pathway.

1. UDP-N-acetylglucosamine diphosphorylase
   N-Acetyl-D-glucosamine 1-phosphate + UTP + H+ -> Diphosphate + UDP-N-acetyl-D-glucosamine  (cytosol)
   Genes: k141_1643_20

2. UDP-N-acetylglucosamine 1-carboxyvinyltransferase
   Phosphoenolpyruvate + UDP-N-acetyl-D-glucosamine -> Phosphate + UDP-N-acetyl-3-O-(1-carboxyvinyl)-D-glucosamine  (cytosol)
   Genes: k141_598_31

3. UDP-N-acetylglucosamine-N-acetylmuramyl-(pentapeptide)pyrophosphoryl-undecaprenol N-acetylglucosamine transferase
   Undecaprenyl-diphospho-N-acetylmuramoyl-L-alanyl-gamma-D-glutamyl-L-lysyl-D-alanyl-D-alanine + UDP-N-acetyl-D-glucosamine <-> Undecaprenyl-diphospho-N-acetylmuramoyl-(N-acetylglucosamine)-L-alanyl-gamma-D-glutamyl-L-lysyl-D-alanyl-D-alanine + UDP + H+  (cytosol)